One subsystem of Th2_Cell_SpecificModel (HelikarLab/COMO), a genome-scale metabolic model of Homo sapiens: 17 reactions and 24 genes.

1. Acid Phosphatase, EC 3.1.3.2
   H2O + NADP+ -> NAD+ + Orthophosphate  (cytoplasm)
   Genes: ACP3 or ACP5 or ACP4 or ACP1 or PXYLP1 or ACP6 or ACP7

2. NAD Kinase, EC 2.7.1.23
   ATP + NAD+ -> ADP + H+ + NADP+  (cytoplasm)
   Genes: NADK

3. NAD Nucleosidase, EC 3.2.2.5
   H2O + NAD+ -> Adenosine-5'-Diphosphate-Ribose + H+ + Nicotinamide  (cytoplasm)

4. Nicotinamide Ribotide (NMN) Synthetase, EC 2.4.2.12
   H+ + Nicotinamide + 5-Phospho-Alpha-D-Ribose 1-Diphosphate -> Nicotinamide Ribotide + Diphosphate  (cytoplasm)
   Genes: NAMPT

5. Nicotinamide-D-Ribonucleotide Amidohydrolase, EC 3.5.1.42
   H2O + Nicotinamide Ribotide <-> Ammonium + Nicotinate D-Ribonucleotide  (cytoplasm)

6. Nicotinate-Nucleotide Adenylyltransferase, EC 2.7.7.18
   ATP + H+ + Nicotinate D-Ribonucleotide -> Deamino-Nad+ + Diphosphate  (cytoplasm)
   Genes: NMNAT3 or NMNAT2 or NMNAT1

7. Nicotinate D-Ribonucleotide Phosphohydrolase, EC 3.1.3.5
   H2O + Nicotinate D-Ribonucleotide -> Nicotinate D-Ribonucleoside + Orthophosphate  (cytoplasm)
   Genes: NT5C2 or NT5C or NT5C1B or NT5C1A or NT5C3A or NT5E

8. Nicotinate D-Ribonucleoside Kinase, EC 2.7.4.6
   ATP + Nicotinate D-Ribonucleoside -> ADP + H+ + Nicotinate D-Ribonucleotide  (cytoplasm)
   Note: no gene or enzyme name known (in kegg) but reaction has to take place. IT

9. Nicotinate D-Ribonucleotide:Pyrophosphate Phosphoribosyltransferase, EC 2.4.2.11
   Nicotinate D-Ribonucleotide + Diphosphate <-> H+ + Nicotinate + 5-Phospho-Alpha-D-Ribose 1-Diphosphate  (cytoplasm)
   Genes: NAPRT or QPRT

10. Nucleotide Phosphatase, EC 2.4.2.1
   H+ + Nicotinate + Alpha-D-Ribose 1-Phosphate -> Nicotinate D-Ribonucleoside + Orthophosphate  (cytoplasm)
   Genes: PNP

11. Purine-Nucleoside Phosphorylase, EC 2.4.2, 2.4.2.1
   Orthophosphate + N-Ribosylnicotinamide <-> H+ + Nicotinamide + Alpha-D-Ribose 1-Phosphate  (cytoplasm)
   Genes: PNP

12. NAD Nucleosidase, Extracellular, EC 3.2.2.5
   H2O + NAD+ -> Adenosine-5'-Diphosphate-Ribose + H+ + Nicotinamide  (extracellular)
   Genes: CD38

13. NADP Nucleosidase, EC 3.2.2.6
   H2O + NADP+ -> Adenosine-5'-Diphosphate-D-Ribose 2-Phosphate + H+ + Nicotinamide  (cytoplasm)
   Note: See EC 3.2.2.5 for NAD nucleosidase

14. Nicotinamide-Nucleotide Adenylyltransferase, EC 2.7.7.1
   ATP + H+ + Nicotinamide Ribotide -> NAD+ + Diphosphate  (nucleus)
   Genes: NMNAT1

15. Nicotinate-Nucleotide Adenylyltransferase, EC 2.7.7.18
   ATP + H+ + Nicotinate D-Ribonucleotide -> Deamino-Nad+ + Diphosphate  (nucleus)
   Genes: NMNAT1

16. Ribosylnicotinamide Kinase, EC 2.7.1.22
   ATP + N-Ribosylnicotinamide -> ADP + H+ + Nicotinamide Ribotide  (cytoplasm)
   Genes: NMRK1

17. NAD (P) Transhydrogenase, EC 1.6.1.2
   H+ [cytoplasm] + NADH [mitochondrion] + NADP+ [mitochondrion] -> H+ [mitochondrion] + NAD+ [mitochondrion] + NADPH [mitochondrion]
   Genes: NNT
   Note: TDV (2-6-2003)

Subsystem: NAD metabolism